Butirosin and neomycin biosynthesis in Nitrosomonas sp. AL212
Subsystem of Path2Models BMID000000140529, a genome-scale metabolic model of Nitrosomonas sp. AL212. It holds 2 reactions and 2 genes.
The model assigns no subsystems; reactions are grouped by the KEGG pathway of their KEGG reaction, so a group may be only a fragment of its pathway. Arrows are two-way because the pipeline did not curate directions.

1. ATP:D-glucose 6-phosphotransferase (MNXR2720_i), EC 2.7.1.1, 2.7.1.2
   H(+) + beta-D-glucose 6-phosphate(2-) + ADP ⇌ ATP + D-glucopyranose  (intracellular)
   Genes: NAL212_1341

2. FMNH2:NADP+ oxidoreductase (MNXR55424_i), EC 1.5.1.-, 1.5.1.29, 1.5.1.38, 1.5.1.39
   2 H(+) + flavin mononucleotide + NADPH ⇌ FMNH2 + NADP(+)  (intracellular)
   Genes: MetaCyc_GHZ8_3053_MONOMER